# Fatty acid metabolism - Borreliella yangtzensis
KEGG pathway byn01212
Organism: Borreliella yangtzensis (Prokaryotes > Bacteria > Spirochaetota > Borreliella)
Projected from a reference pathway through KEGG orthologs, so not all of it need apply to this organism.
Class: Pathway map

[Reactions]
  3-Oxohexanoyl-CoA <=> Butanoyl-CoA + Acetyl-CoA. Acetyl-CoA + Butanoyl-CoA <=> CoA + 3-Oxohexanoyl-CoA (R01177, EC 2.3.1.9). Catalysed by acetyl-CoA C-acetyltransferase: QIA34_01100.
  Acetoacetyl-CoA <=> Acetyl-CoA. 2 Acetyl-CoA <=> CoA + Acetoacetyl-CoA (R00238, EC 2.3.1.9). Catalysed by acetyl-CoA C-acetyltransferase: QIA34_01100.
  Hexadecanoic acid => Palmitoyl-CoA. ATP + Hexadecanoic acid + CoA <=> AMP + Palmitoyl-CoA + Diphosphate (R01280, EC 6.2.1.3). Catalysed by long-chain-fatty-acid---CoA ligase: QIA34_01240, QIA34_03515.

[Modules complete in this genome]
  beta-Oxidation, acyl-CoA synthesis (M00086)
